EMBL GEMs Enorma massiliensis phI: genome-scale metabolic model of Enorma massiliensis phI
Built automatically with CarveMe from the RefSeq genome (Machado et al. 2018, PMID 30192979).

The model has 1078 reactions, 817 metabolites and 429 genes. Metabolites by compartment: cytosol 602, extracellular space 112, periplasm 103.
The model file names no subsystems; reactions are grouped by the subsystem or pathway that their identifiers have in BiGG, VMH, KEGG or MetaCyc, so a group may be only a fragment of its pathway.

Subsystems (reactions, genes):
- Glycerophospholipid metabolism: 119, 10
- Exchange and demand reactions: 114, 0
- Cell Envelope Biosynthesis: 96, 30
- Cofactor and Prosthetic Group Biosynthesis: 77, 53
- Nucleotide Salvage Pathway: 74, 35
- Transport, Inner Membrane: 69, 22
- Transport: 64, 41
- Alternate Carbon Metabolism: 64, 49
- Inorganic Ion Transport and Metabolism: 30, 14
- Purine and Pyrimidine Biosynthesis: 22, 19
- Transport, Outer Membrane Porin: 21, 1
- Glycolysis / Gluconeogenesis: 20, 27
- Transport, extracellular: 19, 6
- Arginine and proline metabolism: 17, 13
- Valine, leucine, and isoleucine metabolism: 15, 10
- Reactions with no subsystem: 14, 10
- Threonine and Lysine Metabolism: 13, 12
- Tyrosine, Tryptophan, and Phenylalanine Metabolism: 13, 15
- Cysteine Metabolism: 12, 10
- Folate Metabolism: 12, 10
- Methionine Metabolism: 11, 10
- Pyruvate metabolism: 10, 9
- Histidine metabolism: 10, 10
- Membrane Lipid Metabolism: 8, 5
- Pentose phosphate pathway: 8, 8
- 4 hydroxyphenylacetate catabolism: 7, 1
- Citric Acid Cycle: 7, 3
- Amino acids and related molecules: 7, 6
- Glycine and Serine Metabolism: 7, 8
- Galactose metabolism: 6, 5
- Vitamins and Cofactor Biosynthesis: 6, 4
- Anaplerotic Reactions: 6, 5
- Methylglyoxal Metabolism: 5, 4
- Carbohydrates and related molecules: 5, 3
- Oxidative Phosphorylation: 5, 2
- Energy Metabolism: 5, 6
- Alanine and Aspartate Metabolism: 4, 6
- Nitrogen metabolism: 4, 1
- Transport, Outer Membrane: 4, 1
- Glutamate metabolism: 4, 4
- Lipopolysaccharide Biosynthesis / Recycling: 4, 0
- Lysine biosynthesis: 3, 2
- Pyrimidine metabolism: 3, 2
- Glycine, serine, alanine, and threonine metabolism: 3, 3
- Nucleotide Metabolism: 2, 2
- Purine metabolism: 2, 1
- Aromatic Compound degradation: 2, 0
- Folate biosynthesis: 2, 1
- Lysine metabolism: 2, 0
- Polyprenyl Metabolism: 2, 1
- Fatty Acid Metabolism: 2, 0
- Phosphate and sulfur: 2, 0
- Central Metabolism: 2, 3
- Mannitol Metabolism: 2, 0
- Biomass and maintenance functions: 2, 3
- Respiration: 2, 1
- Nucleotides: 1, 1
- IMP Biosynthesis: 1, 1
- Glycerolipid metabolism: 1, 1
- Starch metabolism: 1, 1
- ARG transport: 1, 1
- Glycine, serine and threonine metabolism: 1, 0
- Other Amino Acid Metabolism: 1, 1
- Alternate Carbon and Nitrogen source, Amines and Polyamines Metabolism: 1, 1
- Fructose and mannose metabolism: 1, 2
- Membrane bioenergetics: 1, 1
- Glyoxylate Metabolism: 1, 1
- Glycogen Metabolism: 1, 1
- Glyoxylate and dicarboxylate metabolism: 1, 1
- Calvin cycle/Pentose phosphate pathway: 1, 0
- Butanoate metabolism: 1, 0
- Citrate cycle (TCA cycle): 1, 1
- Murein Recycling: 1, 1
- Starch and sucrose metabolism: 1, 2
- NAD Metabolism: 1, 2
- Amino Acid Metabolism: 1, 2
- TCA cycle: 1, 3
- Pyridoxine Metabolism: 1, 0
- Oxidoreduction of electron transfer metabolites: 1, 0
- Nucleotide interconversion: 1, 0
- Thiamine metabolism: 1, 0
- Tryptophan metabolism: 1, 2
- Aminosugar metabolism: 1, 1

Biomass reaction Biomass reaction: 0.000215957 10-Formyltetrahydrofolate + 0.497466 L-Alanine + 0.000215957 S-Adenosyl-L-methionine + 0.286451 L-Arginine + 0.233442 L-Asparagine + 0.233442 L-Aspartate + 52.4155 ATP + 0.00504062 Calcium + 0.00504062 Chloride + 0.000557809 Coenzyme A + 9.68419e-05 Co2+ + 0.129292 CTP + 0.000686609 Cu2+ + 0.0886878 L-Cysteine + 0.0253397 DATP + 0.0261638 DCTP + 0.0261638 DGTP + 0.0253397 DTTP + 0.000215957 Flavin adenine dinucleotide oxidized + 0.00650293 Fe2+ + 0.00756142 Fe3+ + 0.254849 L-Glutamine + 0.254849 L-Glutamate + 0.59329 Glycine + 0.208303 GTP + 47.0666 H2O + 0.0917461 L-Histidine + 0.281354 L-Isoleucine + 0.189029 Potassium + 0.436303 L-Leucine + 0.332324 L-Lysine + 0.148832 L-Methionine + 0.00840103 Magnesium + 0.000215957 5,10-Methylenetetrahydrofolate + 0.000669178 Mn2+ + 9.68419e-05 Menaquinol 8 + 0.00177318 Nicotinamide adenine dinucleotide + 0.000432883 Nicotinamide adenine dinucleotide phosphate + 0.179414 L-Phenylalanine + 0.214074 L-Proline + 0.000215957 Pyridoxal 5'-phosphate + 0.000215957 Riboflavin + 0.208977 L-Serine + 0.004201 Sulfate + 0.000215957 5,6,7,8-Tetrahydrofolate + 0.000215957 Thiamine diphosphate + 0.245675 L-Threonine + 0.0550478 L-Tryptophan + 0.133541 L-Tyrosine + 0.0968419 Undecaprenyl-diphospho-N-acetylmuramoyl-(N-acetylglucosamine)-L-ala-D-glu-meso-2,6-diaminopimeloyl-D-ala-D-ala + 0.139553 UTP + 0.409798 L-Valine + 0.000330231 Zinc => 52.2462 ADP + 52.2462 H+ + 52.242 Phosphate + 0.749462 Diphosphate